Pathway: Protein export - Halomonas sp. SH5A2
KEGG pathway hash03060
Organism: Halomonas sp. SH5A2 (Prokaryotes > Bacteria > other Gammaproteobacteria > Halomonas)
Derived from the reference map by orthology, which does not show that the pathway is active here.
Class: Genetic Information Processing > Folding, sorting and degradation

## Genes
  secY (HXW73_00915): preprotein translocase subunit SecY [K03076]
  secE (HXW73_00750): preprotein translocase subunit SecE [K03073]
  secG (HXW73_01475): preprotein translocase subunit SecG [K03075]
  secD (HXW73_03105): protein translocase subunit SecD [K03072]
  secF (HXW73_03100): protein translocase subunit SecF [K03074]
  yajC (HXW73_03110): preprotein translocase subunit YajC [K03210]
  yidC (HXW73_17755): membrane protein insertase YidC [K03217]
  secA (HXW73_06805): preprotein translocase subunit SecA [K03070; EC 7.4.2.8]
  secB (HXW73_00225): protein-export chaperone SecB [K03071]
  ffh (HXW73_02205): signal recognition particle protein [K03106; EC 3.6.5.4]
  ftsY (HXW73_02340): signal recognition particle-docking protein FtsY [K03110]
  tatA (HXW73_14495): Sec-independent protein translocase subunit TatA [K03116]
  tatB (HXW73_14500): twin-arginine translocase subunit TatB [K03117]
  tatC (HXW73_14505): twin-arginine translocase subunit TatC [K03118]
  lepB (HXW73_07105): signal peptidase I [K03100; EC 3.4.21.89]
  HXW73_15070: lipoprotein signal peptidase [K03101; EC 3.4.23.36]
